model_spneumoniaeR6 (BioSystemsUM/BioISO): Pantothenate and CoA biosynthesis
Organism: an organism or community that the file does not name
8 reactions and 7 genes.

1. ATP+Pantothenate=>ADP+D-4'-Phosphopantothenate (R03018_C3_cytop), EC 2.7.1.33
   ATP + Pantothenate -> D-4'-Phosphopantothenate + ADP  (cytoplasmic)
   Genes: coaA [spr0741]

2. ATP+D-4'-Phosphopantothenate+L-Cysteine=>AMP+Diphosphate+(R)-4'-Phosphopantothenoyl-L-cysteine (R04230_C3_cytop), EC 6.3.2.5
   ATP + D-4'-Phosphopantothenate + L-Cysteine -> AMP + (R)-4'-Phosphopantothenoyl-L-cysteine + Diphosphate  (cytoplasmic)
   Genes: dfp-C-terminus [spr1110]

3. (R)-4'-Phosphopantothenoyl-L-cysteine=>Pantetheine4'-phosphate+CO2 (R03269_C3_cytop), EC 4.1.1.36
   (R)-4'-Phosphopantothenoyl-L-cysteine -> Pantetheine 4'-phosphate + CO2  (cytoplasmic)
   Genes: dfp-C-terminus [spr1110] and dfp-N-terminus [spr1111]

4. ATP+Pantetheine4'-phosphate<=>Diphosphate+Dephospho-CoA (R03035_C3_cytop), EC 2.7.7.3
   Pantetheine 4'-phosphate + ATP <-> Dephospho-CoA + Diphosphate  (cytoplasmic)
   Genes: coaD [spr1783]

5. ATP+Dephospho-CoA=>ADP+CoA (R00130_C3_cytop), EC 2.7.1.24
   Dephospho-CoA + ATP -> CoA + ADP  (cytoplasmic)
   Genes: coaE [spr0873]

6. CTP+D-4'-Phosphopantothenate+L-Cysteine=>CMP+Diphosphate+(R)-4'-Phosphopantothenoyl-L-cysteine (R04231_C3_cytop), EC 6.3.2.5
   D-4'-Phosphopantothenate + CTP + L-Cysteine -> CMP + (R)-4'-Phosphopantothenoyl-L-cysteine + Diphosphate  (cytoplasmic)
   Genes: dfp-C-terminus [spr1110]

7. 3-Methyl-2-oxobutanoicacid+L-Glutamate=>L-Valine+2-Oxoglutarate (R01214_C3_cytop), EC 2.6.1.42, 2.6.1.6
   3-Methyl-2-oxobutanoic acid + L-Glutamate -> L-Valine + 2-Oxoglutarate  (cytoplasmic)
   Genes: ilvE [spr0758]

8. Apo-[acyl-carrier-protein]+CoA=>Adenosine3,5-bisphosphate+Acyl-carrierprotein (R01625_C3_cytop), EC 2.7.8.7
   CoA + Apo-[acyl-carrier-protein] -> Acyl-carrier protein + Adenosine 3',5'-bisphosphate  (cytoplasmic)
   Genes: acpS [spr1541]

Genes: coaA, coaE, coaD, dfp-C-terminus, dfp-N-terminus, ilvE, acpS